One subsystem of AGORA2 Helicobacter pylori B38, a genome-scale metabolic model of Helicobacter pylori B38, version 2.01: 7 reactions and 6 genes.
Reactions are grouped by the subsystem they have in other AGORA2 strains.

- 2-Deoxy-5-hydroxymethylcytidine-5-diphosphate + ATP <-> 2-Deoxy-5-hydroxymethylcytidine-5-triphosphate + ADP in the cytoplasm. ATP:2-deoxy-5-hydroxymethylcytidine-5-diphosphate phosphotransferase, encoded by WP_000813737.1.
- Cytidine + Water + proton -> Ammonium + Uridine in the cytoplasm. Cytidine Deaminase (EC 3.5.4.5), encoded by HELPY_RS03865. Rhea 16072; KEGG R01878; MetaNetX MNXR97039.
- Deoxycytidine + Water + proton -> Deoxyuridine + Ammonium in the cytoplasm. Deoxycytidine Deaminase (EC 3.5.4.5), encoded by HELPY_RS03865. Rhea 13436; KEGG R02485; MetaNetX MNXR97207.
- dUTP + Water -> dUMP + proton + Diphosphate in the cytoplasm. DUTP Diphosphatase (EC 3.6.1.-, 3.6.1.23, 3.6.1.9), encoded by WP_000694137.1 or HELPY_RS02400. Rhea 10251; KEGG R02100; MetaNetX MNXR97822.
- dUMP + Water -> Deoxyuridine + hydrogenphosphate in the cytoplasm. 5-Nucleotidase (dUMP) (EC 3.1.3.5, 3.1.3.89), encoded by HELPY_RS04420. Rhea 29358; KEGG R02102; MetaNetX MNXR102028.
- 5,6-dihydrouracil + Nicotinamide adenine dinucleotide -> proton + Nicotinamide adenine dinucleotide - reduced + uracil in the cytoplasm. 5, 6-Dihydrouracil:NAD+ Oxidoreductase (EC 1.3.1.1), encoded by WP_041200538.1. MetaNetX MNXR5810.
- proton + Nicotinamide adenine dinucleotide - reduced + Thymine -> 5,6-dihydrothymine + Nicotinamide adenine dinucleotide in the cytoplasm. 5, 6-Dihydrothymine:NAD+ Oxidoreductase (EC 1.3.1.1), encoded by WP_041200538.1. KEGG R01414; MetaNetX MNXR105323.

Genes: WP_000813737.1, HELPY_RS03865, WP_000694137.1, HELPY_RS02400, HELPY_RS04420, WP_041200538.1

Subsystem: Pyrimidine catabolism